# Biosynthesis of amino acids - Halomonas litopenaei
KEGG pathway hlb01230
Organism: Halomonas litopenaei (Prokaryotes > Bacteria > other Gammaproteobacteria > Halomonas)
Projected from a reference pathway through KEGG orthologs, so not all of it need apply to this organism.
Only part of this genome's gene assignments is listed here.
Class: Pathway map

[Citrate cycle, first carbon oxidation, oxaloacetate => 2-oxoglutarate (module M00010, complete in this genome)]
Step 1: Oxaloacetate + Acetyl-CoA => Citrate. Citrate + CoA <=> Acetyl-CoA + H2O + Oxaloacetate (R00351, EC 2.3.3.5). Catalysed by 2-methylcitrate synthase: prpC (ACS8MR_14750).
Step 2: Citrate => Isocitrate. Citrate <=> cis-Aconitate + H2O (R01325, EC 4.2.1.3). Catalysed by aconitate hydratase 2 / 2-methylisocitrate dehydratase: acnB (ACS8MR_09185). Then: Isocitrate <=> cis-Aconitate + H2O (R01900, EC 4.2.1.3). Catalysed by aconitate hydratase 2 / 2-methylisocitrate dehydratase: acnB. Alternatively: Citrate <=> Isocitrate (R01324, EC 4.2.1.3). Catalysed by aconitate hydratase 2 / 2-methylisocitrate dehydratase: acnB.
Step 3: Isocitrate => 2-Oxoglutarate. Isocitrate + NADP+ <=> Oxalosuccinate + NADPH + H+ (R01899, EC 1.1.1.42). Catalysed by isocitrate dehydrogenase: icd (ACS8MR_14235). Then: Oxalosuccinate <=> 2-Oxoglutarate + CO2 (R00268, EC 1.1.1.42). Catalysed by isocitrate dehydrogenase: icd. Alternatively: Isocitrate + NADP+ <=> 2-Oxoglutarate + CO2 + NADPH + H+ (R00267, EC 1.1.1.42). Catalysed by isocitrate dehydrogenase: icd.

[Lysine biosynthesis, succinyl-DAP pathway, aspartate => lysine (module M00016, partly present)]
Step 1: L-Aspartate => 4-Phospho-L-aspartate. Reaction R00480.
Step 2: 4-Phospho-L-aspartate => L-Aspartate 4-semialdehyde. L-Aspartate 4-semialdehyde + Orthophosphate + NADP+ <=> 4-Phospho-L-aspartate + NADPH + H+ (R02291, EC 1.2.1.11). Catalysed by aspartate-semialdehyde dehydrogenase: asd (ACS8MR_12350).
Step 3: L-Aspartate 4-semialdehyde => (2S,4S)-4-Hydroxy-2,3,4,5-tetrahydrodipicolinate. Reaction R10147.
Step 4: (2S,4S)-4-Hydroxy-2,3,4,5-tetrahydrodipicolinate => 2,3,4,5-Tetrahydrodipicolinate. 2,3,4,5-Tetrahydrodipicolinate + NAD+ + H2O <=> (2S,4S)-4-Hydroxy-2,3,4,5-tetrahydrodipicolinate + NADH + H+ (R04198, EC 1.17.1.8). Catalysed by 4-hydroxy-tetrahydrodipicolinate reductase: dapB (ACS8MR_01245). Alternatively: 2,3,4,5-Tetrahydrodipicolinate + NADP+ + H2O <=> (2S,4S)-4-Hydroxy-2,3,4,5-tetrahydrodipicolinate + NADPH + H+ (R04199, EC 1.17.1.8). Catalysed by 4-hydroxy-tetrahydrodipicolinate reductase: dapB.
Step 5: 2,3,4,5-Tetrahydrodipicolinate => N-Succinyl-2-L-amino-6-oxoheptanedioate. Succinyl-CoA + 2,3,4,5-Tetrahydrodipicolinate + H2O <=> CoA + N-Succinyl-2-L-amino-6-oxoheptanedioate (R04365, EC 2.3.1.117). Catalysed by 2,3,4,5-tetrahydropyridine-2,6-dicarboxylate N-succinyltransferase: dapD (ACS8MR_17615).
Step 6: N-Succinyl-2-L-amino-6-oxoheptanedioate => N-Succinyl-LL-2,6-diaminoheptanedioate. Reaction R04475.
Step 7: N-Succinyl-LL-2,6-diaminoheptanedioate => LL-2,6-Diaminoheptanedioate. N-Succinyl-LL-2,6-diaminoheptanedioate + H2O <=> Succinate + LL-2,6-Diaminoheptanedioate (R02734, EC 3.5.1.18). Catalysed by succinyl-diaminopimelate desuccinylase: dapE (ACS8MR_17620).
Step 8: LL-2,6-Diaminoheptanedioate <=> meso-2,6-Diaminoheptanedioate (R02735, EC 5.1.1.7). Catalysed by diaminopimelate epimerase: dapF (ACS8MR_00850).
Step 9: meso-2,6-Diaminoheptanedioate => L-Lysine. Reaction R00451.

[Further reactions]
Pyruvate => (S)-2-Acetolactate. (S)-2-Acetolactate + CO2 <=> 2 Pyruvate (R00226, EC 2.2.1.6). Catalysed by acetolactate synthase I/III small subunit: ilvN (ACS8MR_18105).
2-Oxobutanoate => (S)-2-Aceto-2-hydroxybutanoate. Pyruvate + 2-Oxobutanoate <=> (S)-2-Aceto-2-hydroxybutanoate + CO2 (R08648, EC 2.2.1.6). Catalysed by acetolactate synthase I/III small subunit: ilvN.
L-Homoserine => O-Succinyl-L-homoserine. Succinyl-CoA + L-Homoserine <=> CoA + O-Succinyl-L-homoserine (R01777, EC 2.3.1.46). Catalysed by homoserine O-acetyltransferase/O-succinyltransferase: metX (ACS8MR_19160).
L-Homocysteine => L-Methionine. 5-Methyltetrahydropteroyltri-L-glutamate + L-Homocysteine <=> Tetrahydropteroyltri-L-glutamate + L-Methionine (R04405, EC 2.1.1.14). Catalysed by 5-methyltetrahydropteroyltriglutamate--homocysteine methyltransferase: metE (ACS8MR_17765).
N-Acetyl-L-glutamate => N-Acetyl-L-glutamate 5-phosphate. ATP + N-Acetyl-L-glutamate <=> ADP + N-Acetyl-L-glutamate 5-phosphate (R02649, EC 2.7.2.8). Catalysed by acetylglutamate kinase: argB (ACS8MR_17725).
N-Acetyl-L-glutamate 5-phosphate => N-Acetyl-L-glutamate 5-semialdehyde. N-Acetyl-L-glutamate 5-semialdehyde + Orthophosphate + NADP+ <=> N-Acetyl-L-glutamate 5-phosphate + NADPH + H+ (R03443, EC 1.2.1.38). Catalysed by N-acetyl-gamma-glutamyl-phosphate reductase: argC (ACS8MR_00065).
N-(L-Arginino)succinate => L-Arginine + Fumarate. N-(L-Arginino)succinate <=> Fumarate + L-Arginine (R01086, EC 4.3.2.1). Catalysed by argininosuccinate lyase: argH (ACS8MR_00865).
2-Dehydro-3-deoxy-D-arabino-heptonate 7-phosphate => 3-Dehydroquinate. 2-Dehydro-3-deoxy-D-arabino-heptonate 7-phosphate <=> 3-Dehydroquinate + Orthophosphate (R03083, EC 4.2.3.4). Catalysed by 3-dehydroquinate synthase: aroB (ACS8MR_17310).
3-Dehydroquinate => 3-Dehydroshikimate. 3-Dehydroquinate <=> 3-Dehydroshikimate + H2O (R03084, EC 4.2.1.10). Catalysed by 3-dehydroquinate dehydratase II: aroQ (ACS8MR_02100).
Phosphoenolpyruvate => Pyruvate. ATP + Pyruvate <=> ADP + Phosphoenolpyruvate (R00200, EC 2.7.1.40). Catalysed by pyruvate kinase: pyk (ACS8MR_16145).
L-Methionine => S-Adenosyl-L-methionine. Orthophosphate + Diphosphate + S-Adenosyl-L-methionine <=> ATP + L-Methionine + H2O (R00177, EC 2.5.1.6). Catalysed by S-adenosylmethionine synthetase: metK (ACS8MR_01435).
S-Adenosyl-L-homocysteine => S-Ribosyl-L-homocysteine. S-Adenosyl-L-homocysteine + H2O <=> S-Ribosyl-L-homocysteine + Adenine (R00194, EC 3.2.2.9). Catalysed by adenosylhomocysteine nucleosidase: mtnN (ACS8MR_10780).
Chorismate => Anthranilate. Chorismate + Ammonia <=> Anthranilate + Pyruvate + H2O (R00985, EC 4.1.3.27). Catalysed by anthranilate synthase component I: trpE (ACS8MR_05185).
Chorismate => Anthranilate. Chorismate + L-Glutamine <=> Anthranilate + Pyruvate + L-Glutamate (R00986, EC 4.1.3.27). Catalysed by anthranilate synthase component I: trpE.
D-Ribulose 5-phosphate <=> D-Ribose 5-phosphate. D-Ribose 5-phosphate <=> D-Ribulose 5-phosphate (R01056, EC 5.3.1.6). Catalysed by ribose 5-phosphate isomerase A: rpiA (ACS8MR_00285).
L-Glutamate => L-Glutamyl 5-phosphate. ATP + L-Glutamate <=> ADP + L-Glutamyl 5-phosphate (R00239, EC 2.7.2.11). Catalysed by glutamate 5-kinase: proB (ACS8MR_18235).
(R)-2-Methylmalate => 2-Methylmaleate. (R)-2-Methylmalate <=> 2-Methylmaleate + H2O (R03896, EC 4.2.1.35). Catalysed by 3-isopropylmalate/(R)-2-methylmalate dehydratase small subunit: leuD (ACS8MR_12360).
2-Methylmaleate => D-erythro-3-Methylmalate. 2-Methylmaleate + H2O <=> D-erythro-3-Methylmalate (R03898, EC 4.2.1.35). Catalysed by 3-isopropylmalate/(R)-2-methylmalate dehydratase small subunit: leuD.
D-erythro-3-Methylmalate => 2-Oxobutanoate. 2-Oxobutanoate + CO2 + NADH + H+ <=> D-erythro-3-Methylmalate + NAD+ (R00994, EC 1.1.1.85). Catalysed by 3-isopropylmalate dehydrogenase: leuB (ACS8MR_12355).
O-Phospho-L-serine => L-Serine. O-Phospho-L-serine + H2O <=> L-Serine + Orthophosphate (R00582, EC 3.1.3.3). Catalysed by phosphoserine phosphatase: serB (ACS8MR_04770).
Chorismate <=> Prephenate (R01715, EC 5.4.99.5). Catalysed by chorismate mutase / prephenate dehydratase: pheA (ACS8MR_09030).
Prephenate => Phenylpyruvate. Prephenate <=> Phenylpyruvate + H2O + CO2 (R01373, EC 4.2.1.51). Catalysed by chorismate mutase / prephenate dehydratase: pheA.
L-Arogenate => L-Phenylalanine. L-Arogenate <=> L-Phenylalanine + H2O + CO2 (R00691, EC 4.2.1.51). Catalysed by chorismate mutase / prephenate dehydratase: pheA.
3-Methyl-2-oxobutanoic acid => alpha-Isopropylmalate. alpha-Isopropylmalate + CoA <=> Acetyl-CoA + 3-Methyl-2-oxobutanoic acid + H2O (R01213, EC 2.3.3.13). Catalysed by 2-isopropylmalate synthase: leuA (ACS8MR_04800).
alpha-Isopropylmalate => (2R,3S)-3-Isopropylmalate. (2R,3S)-3-Isopropylmalate <=> alpha-Isopropylmalate (R10170, EC 4.2.1.33). Catalysed by 3-isopropylmalate/(R)-2-methylmalate dehydratase small subunit: leuD.
(2R,3S)-3-Isopropylmalate => 4-Methyl-2-oxopentanoate. (2R,3S)-3-Isopropylmalate + NAD+ <=> 4-Methyl-2-oxopentanoate + CO2 + NADH + H+ (R10052, EC 1.1.1.85). Catalysed by 3-isopropylmalate dehydrogenase: leuB.
L-Glutamine => L-Glutamate. 2 L-Glutamate + NADP+ <=> L-Glutamine + 2-Oxoglutarate + NADPH + H+ (R00114, EC 1.4.1.13). Catalysed by glutamate synthase (NADPH) large chain: gltB (ACS8MR_17305).
O-Acetyl-L-serine => S-Sulfo-L-cysteine. O-Acetyl-L-serine + Thiosulfate <=> S-Sulfo-L-cysteine + Acetate (R03132, EC 2.5.1.144). Catalysed by S-sulfo-L-cysteine synthase (O-acetyl-L-serine-dependent): cysM (ACS8MR_08240).
L-Histidinol => L-Histidine. L-Histidinol + 2 NAD+ + H2O <=> L-Histidine + 2 NADH + 2 H+ (R01158, EC 1.1.1.23). Catalysed by histidinol dehydrogenase: hisD (ACS8MR_07730).

[Modules complete in this genome]
Citrate cycle, first carbon oxidation, oxaloacetate => 2-oxoglutarate (M00010)
Pentose phosphate pathway, non-oxidative phase, fructose-6P => ribose-5P (M00007)
Isoleucine biosynthesis, threonine => 2-oxobutanoate => isoleucine (M00570)
